Nicotinate and nicotinamide metabolism in an organism or community that the file does not name
Subsystem of maripaludis_filled_KBase_model (PriceLab/probannopy), a genome-scale metabolic model of an organism or community that the file does not name. It holds 8 reactions and 7 genes.
The model file names no subsystems; reactions are grouped by the subsystem or pathway that their identifiers have in BiGG, VMH, KEGG or MetaCyc, so a group may be only a fragment of its pathway.

1. L-aspartate:NAD+ oxidoreductase (deaminating) (rxn05119_c0), EC 1.4.1.21
   NAD + L-Aspartate => NADH + 2 H+ + Iminoaspartate  (cytosol_0)
   Genes: kb|g.575.peg.1338

2. glycerone phosphate iminosuccinate alkyltransferase cyclizing (rxn02988_c0), EC 2.5.1.72
   Glycerone-phosphate + Iminoaspartate => 2 H2O + Phosphate + Quinolinate  (cytosol_0)
   Genes: kb|g.575.peg.147

3. Nicotinate nucleotide pyrophosphate phosphoribosyltransferase carboxylating (rxn02402_c0), EC 2.4.2.19
   H+ + PRPP + Quinolinate => CO2 + PPi + Nicotinate ribonucleotide  (cytosol_0)
   Genes: kb|g.575.peg.1543

4. ATP:nicotinamide-nucleotide adenylyltransferase (rxn00105_c0), EC 2.7.7.1, 2.7.7.18
   ATP + Nicotinamide ribonucleotide <=> NAD + PPi  (cytosol_0)
   Genes: kb|g.575.peg.46

5. L-aspartate:NADP+ oxidoreductase (deaminating) (rxn05117_c0), EC 1.4.1.21
   NADP + L-Aspartate => NADPH + 2 H+ + Iminoaspartate  (cytosol_0)
   Genes: kb|g.575.peg.1338

6. ATP:NAD+ 2'-phosphotransferase (rxn00077_c0), EC 2.7.1.23
   ATP + NAD <=> NADP + ADP + H+  (cytosol_0)
   Genes: kb|g.575.peg.418

7. 2,6-dihydroxypseudooxynicotinehydrolase (rxn07346_c0), EC 3.7.1.-, 3.7.1.19
   H2O + 2,6-Dihydroxypseudooxynicotine <=> H+ + 2,6-Dihydroxypyridine + 4-Methylaminobutyrate  (cytosol_0)
   Genes: kb|g.575.peg.165

8. deamido NAD ammonia ligase AMP forming (rxn00138_c0), EC 6.3.1.5, 6.3.5.1
   ATP + NH3 + Deamido-NAD => NAD + PPi + AMP + 2 H+  (cytosol_0)
   Genes: kb|g.575.peg.699

Genes: kb|g.575.peg.147, kb|g.575.peg.1338, kb|g.575.peg.1543, kb|g.575.peg.46, kb|g.575.peg.418, kb|g.575.peg.165, kb|g.575.peg.699